AGORA2 Staphylococcus aureus M0329: CoA synthesis
Organism: Staphylococcus aureus M0329
11 reactions and 10 genes.

- apoprotein + Coenzyme A → acyl carrier protein + proton + adenosine 3,5-bismonophosphate(4-) in the cytosol. acyl-carrier protein synthase (EC 2.7.8.7), encoded by SYI_RS14665.
- 3-methyl-2-oxobutanoate + Water + 5,10-Methylenetetrahydrofolate → 2-Dehydropantoate + 5,6,7,8-Tetrahydrofolate in the cytosol. 3-methyl-2-oxobutanoate hydroxymethyltransferase (EC 2.1.2.11), encoded by 1157022.3.2553.peg.
- 2-Dehydropantoate + proton + Nicotinamide adenine dinucleotide phosphate - reduced → Nicotinamide adenine dinucleotide phosphate + (R)-Pantoate in the cytosol. 2-dehydropantoate 2-reductase (EC 1.1.1.169), encoded by 1157022.3.2399.peg or 1157022.3.2554.peg.
- beta-alanine + ATP + (R)-Pantoate → AMP + proton + (R)-Pantothenate + Diphosphate in the cytosol. pantothenate synthase (EC 6.3.2.1), encoded by 1157022.3.2552.peg.
- ATP + (R)-Pantothenate → D-4-Phosphopantothenate + ADP + proton in the cytosol. Pantothenate Kinase (EC 2.7.1.33), encoded by 1157022.3.2090_8.peg.
- D-4-Phosphopantothenate + ATP + L-cysteine → N-((R)-4-Phosphopantothenoyl)-L-cysteine + AMP + proton + Diphosphate in the cytosol. Phosphopantothenate-Cysteine Ligase (EC 6.3.2.-, 6.3.2.5), encoded by SYI_RS10405.
- N-((R)-4-Phosphopantothenoyl)-L-cysteine + proton → Carbon dioxide + Pantetheine 4-phosphate in the cytosol. Phosphopantothenoylcysteine Decarboxylase (EC 4.1.1.36), encoded by 1157022.3.1192.peg.
- ATP + proton + Pantetheine 4-phosphate → Dephospho-CoA + Diphosphate in the cytosol. Phosphopantetheine Adenylyltransferase (Ec 2.7.7.3), encoded by 1157022.3.1055_15.peg.
- ATP + Dephospho-CoA → ADP + Coenzyme A + proton in the cytosol. Dephospho Coenzyme A Kinase (EC 2.7.1.24), encoded by 1157022.3.1672_12.peg.
- ATP + pantetheine ⇌ ADP + proton + Pantetheine 4-phosphate in the cytosol. ATP:Pantothenate 4-Phosphotransferase (EC 2.7.1.33), encoded by 1157022.3.2090_8.peg.
- D-4-Phosphopantothenate + CTP + L-cysteine → N-((R)-4-Phosphopantothenoyl)-L-cysteine + CMP + proton + Diphosphate in the cytosol. (R)-4-Phosphopantothenate:L-Cysteine Ligase Ec:6.3.2.5, encoded by 1157022.3.1192.peg.